One subsystem of Latilactobacillus_curvatus_ELA214388_testmultiplegenomes (TheMEMOLab/SalmonMicrobialGenomeAtlas_SMGA), a genome-scale metabolic model of Latilactobacillus curvatus: 3 reactions and 2 genes.
The model file names no subsystems; reactions are grouped by the subsystem or pathway that their identifiers have in BiGG, VMH, KEGG or MetaCyc, so a group may be only a fragment of its pathway.

1. L cysteinylglycine dipeptidase, EC 3.4.11.1, 3.4.11.2, 3.4.11.23
   H2O + Cys Gly ⇌ Glycine + L-Cysteine  (cytosol)
   Genes: Latilactobacillus_curvatus_ELA214388__testmultiplegenomes.RAST.CDS.93

2. L glutamate L cysteine gamma ligase ADP forming, EC 6.3.2.2
   ATP + L-Glutamate + L-Cysteine → ADP + Phosphate + H+ + Gamma-L-Glutamyl-L-cysteine  (cytosol)
   Genes: Latilactobacillus_curvatus_ELA214388__testmultiplegenomes.RAST.CDS.569

3. gamma L glutamyl L cysteine glycine ligase ADP forming, EC 6.3.2.3
   ATP + Glycine + Gamma-L-Glutamyl-L-cysteine → ADP + Phosphate + H+ + Reduced glutathione  (cytosol)
   Genes: Latilactobacillus_curvatus_ELA214388__testmultiplegenomes.RAST.CDS.569

Subsystem: Glutathione metabolism